# De Novo Triacylglycerol Biosynthesis TG(10:0/22:0/i-15:0) (SMP0108736, PW109778)

Organism: Bos taurus
Category: Metabolic

## Description
A triglyceride (TG, triacylglycerol, TAG, or triacylglyceride) is an ester derived from glycerol and three fatty acids. Triglycerides are the main constituents of body fat in humans and other animals, as well as vegetable fat. They are also present in the blood to enable the bidirectional transference of adipose fat and blood glucose from the liver, and are a major component of human skin oils (Wikipedia). De novo biosynthesis of triglycerides is also known as the phosphatidic acid pathway, and it is mainly associated with the liver and adipose tissue. All membrane-localized enzymes are coloured dark green in the image. First, dihydroxyacetone phosphate (or glycerone phosphate) from glycolysis is used by the cytosolic enzyme glycerol-3-phosphate dehydrogenase [NAD(+)] to synthesize sn-glycerol 3-phosphate. Second, the mitochondrial outer membrane enzyme glycerol-3-phosphate acyltransferase esterifies an acyl-group to the sn-1 position of sn-glycerol 3-phosphate to form 1-acyl-sn-glycerol 3-phosphate (lysophosphatidic acid or LPA). The next three steps are localized to the endoplasmic reticulum membrane. The enzyme 1-acyl-sn-glycerol-3-phosphate acyltransferase converts LPA into phosphatidic acid (1,2-diacyl-sn-glycerol 3-phosphate) by esterifying an acyl-group to the sn-2 position of the glycerol backbone. Next, magnesium-dependent phosphatidate phosphatase catalyzes the conversion of phosphatidic acid into diacylglycerol. Last, the enzyme diacylglycerol O-acyltransferase synthesizes triacylglycerol from diacylglycerol and a fatty acyl-CoA.

## Reactions and transport
1. NADH + Dihydroxyacetone phosphate + Hydrogen Ion => NAD + Glycerol 3-phosphate; enzyme: Glycerol-3-phosphate dehydrogenase [NAD(+)], cytoplasmic (GPD1)
2. Decanoyl-CoA + Glycerol 3-phosphate => Coenzyme A + LPA(10:0/0:0); enzyme: Dihydroxyacetone phosphate acyltransferase (GNPAT)
3. Transport: LPA(10:0/0:0) [Mitochondrial Outer Membrane] => LPA(10:0/0:0) [Endoplasmic Reticulum Membrane]
4. LPA(10:0/0:0) + Docosanoyl-CoA => Coenzyme A + PA(10:0/22:0); enzyme: 1-acyl-sn-glycerol-3-phosphate acyltransferase alpha (AGPAT1)
5. Water + PA(10:0/22:0) => DG(10:0/22:0/0:0) + Phosphate; enzyme: Lipin 1 (LPIN1)
6. Isopentadecanoyl-CoA + DG(10:0/22:0/0:0) => Coenzyme A + TG(10:0/22:0/i-15:0); enzyme: Diacylglycerol O-acyltransferase 1 (DGAT1)

## Linked pathways
Glycolysis via Dihydroxyacetone phosphate

## Proteins
Glycerol-3-phosphate dehydrogenase [NAD(+)], cytoplasmic (GPD1, Q5EA88); Dihydroxyacetone phosphate acyltransferase (GNPAT, A4IF87); Lipin 1 (LPIN1, E1BPE8); Diacylglycerol O-acyltransferase 1 (DGAT1, Q8MK44); 1-acyl-sn-glycerol-3-phosphate acyltransferase alpha (AGPAT1, Q95JH2)

## Metabolites
Coenzyme A; DG(10:0/22:0/0:0); Decanoyl-CoA; Dihydroxyacetone phosphate; Docosanoyl-CoA; Glycerol 3-phosphate; Hydrogen Ion; Isopentadecanoyl-CoA; LPA(10:0/0:0); NAD; NADH; PA(10:0/22:0); Phosphate; TG(10:0/22:0/i-15:0); Water